A KEGG organism pathway
Organism: Neodiprion fabricii (Eukaryotes > Animals > Insects > Hymenoptera) (part 8 of 9)
Genes are placed on KEGG's reference pathway by orthology. The organism may not use every step.

Further reactions:
D-Galactose <=> Galactitol. D-Galactose + NADH + H+ <=> Galactitol + NAD+ (R01093, EC 1.1.1.21). Catalysed by aldehyde reductase: 124185501, 124185502, 124185503, 124185504, 124185505.
D-Galactose <=> Galactitol. D-Galactose + NADPH + H+ <=> Galactitol + NADP+ (R01095, EC 1.1.1.21). Catalysed by aldehyde reductase: 124185501, 124185502, 124185503, 124185504, 124185505.
Lactose <=> alpha-D-Glucose + D-Galactose. Lactose + H2O <=> alpha-D-Glucose + D-Galactose (R01678, EC 3.2.1.23). Catalysed by beta-galactosidase: 124181944.
1-Alkyl-2-acylglycerol <=> 1-Alkyl-2-acylglycerophosphoethanolamine. CDP-ethanolamine + 1-Alkyl-2-acylglycerol <=> CMP + 1-Alkyl-2-acylglycerophosphoethanolamine (R06364, EC 2.7.8.1). Catalysed by ethanolaminephosphotransferase: 124177793; choline/ethanolamine phosphotransferase: bbc.
sn-Glycerol 3-phosphate <=> Glycerone phosphate. sn-Glycerol 3-phosphate + NAD+ <=> Glycerone phosphate + NADH + H+ (R00842, EC 1.1.1.8). Catalysed by glycerol-3-phosphate dehydrogenase (NAD+): 124180115, 124180116.
sn-Glycerol 3-phosphate <=> Glycerol. ATP + Glycerol <=> ADP + sn-Glycerol 3-phosphate (R00847, EC 2.7.1.30). Catalysed by glycerol kinase: 124174613, Gk1 (124176079), Gk2 (124182797), 124187162.
sn-Glycerol 3-phosphate <=> Glycerone phosphate. sn-Glycerol 3-phosphate + FAD <=> Glycerone phosphate + FADH2 (R00848, EC 1.1.5.3). Catalysed by glycerol-3-phosphate dehydrogenase: Gpo1 (124182959).
Acylglycerone phosphate <=> O-Alkylglycerone phosphate. Acylglycerone phosphate + Long-chain alcohol <=> O-Alkylglycerone phosphate + Long-chain acid anion (R04311, EC 2.5.1.26). Catalysed by alkyldihydroxyacetonephosphate synthase: Agps (124178739).
1-Alkyl-2-acetyl-sn-glycerol <=> 2-Acetyl-1-alkyl-sn-glycero-3-phosphocholine. CDP-choline + 1-Alkyl-2-acetyl-sn-glycerol <=> CMP + 2-Acetyl-1-alkyl-sn-glycero-3-phosphocholine (R04321, EC 2.7.8.2). Catalysed by choline/ethanolamine phosphotransferase: bbc.
2-Acetyl-1-alkyl-sn-glycero-3-phosphocholine <=> 1-Organyl-2-lyso-sn-glycero-3-phosphocholine. Acetyl-CoA + 1-Organyl-2-lyso-sn-glycero-3-phosphocholine <=> CoA + 2-Acetyl-1-alkyl-sn-glycero-3-phosphocholine (R03437, EC 2.3.1.67). Catalysed by lysophosphatidylcholine acyltransferase / lyso-PAF acetyltransferase: LPCAT (124176296).
1-Organyl-2-lyso-sn-glycero-3-phosphocholine <=> 1-Radyl-2-acyl-sn-glycero-3-phosphocholine. Acyl-CoA + 1-Organyl-2-lyso-sn-glycero-3-phosphocholine <=> CoA + 1-Radyl-2-acyl-sn-glycero-3-phosphocholine (R03438, EC 2.3.1.23). Catalysed by lysophosphatidylcholine acyltransferase / lyso-PAF acetyltransferase: LPCAT.
1-Organyl-2-lyso-sn-glycero-3-phosphocholine <=> 1-Radyl-2-acyl-sn-glycero-3-phosphocholine. 1-Radyl-2-acyl-sn-glycero-3-phosphocholine + H2O <=> 1-Organyl-2-lyso-sn-glycero-3-phosphocholine + Carboxylate (R07387, EC 3.1.1.4). Catalysed by secretory phospholipase A2: 124177867, 124179704, GXIVsPLA2, 124187980; calcium-independent phospholipase A2: 124182041, iPLA2-VIA.
2-Acetyl-1-alkyl-sn-glycero-3-phosphocholine <=> 1-Organyl-2-lyso-sn-glycero-3-phosphocholine. 2-Acetyl-1-alkyl-sn-glycero-3-phosphocholine + H2O <=> 1-Organyl-2-lyso-sn-glycero-3-phosphocholine + Acetate (R04452, EC 3.1.1.47). Catalysed by platelet-activating factor acetylhydrolase IB subunit alpha: Lis-1 (124182109).
1,2-Diacyl-sn-glycerol <=> Phosphatidate. ATP + 1,2-Diacyl-sn-glycerol <=> ADP + Phosphatidate (R02240, EC 2.7.1.107). Catalysed by diacylglycerol kinase (ATP): Dgk (124174916), Dgkepsilon (124183783), rdgA (124184821), 124187841.
N-Acetyl-D-glucosamine 6-phosphate <=> D-Glucosamine 6-phosphate. N-Acetyl-D-glucosamine 6-phosphate + H2O <=> D-Glucosamine 6-phosphate + Acetate (R02059, EC 3.5.1.25). Catalysed by N-acetylglucosamine-6-phosphate deacetylase: 124185195.
cis-4-Hydroxy-D-proline <=> 1-Pyrroline-4-hydroxy-2-carboxylate. cis-4-Hydroxy-D-proline + Oxygen <=> 1-Pyrroline-4-hydroxy-2-carboxylate + Hydrogen peroxide (R04221, EC 1.4.3.3). Catalysed by D-amino-acid oxidase: Daao2.
3-(Methylthio)propanoate <=> 1,2-Dihydroxy-5-(methylthio)pent-1-en-3-one. 1,2-Dihydroxy-5-(methylthio)pent-1-en-3-one + Oxygen <=> 3-(Methylthio)propanoate + Formate + CO (R07363, EC 1.13.11.53). Catalysed by 1,2-dihydroxy-3-keto-5-methylthiopentene dioxygenase: Adi1.
Phytic acid <=> 1-Diphosinositol pentakisphosphate. ATP + Phytic acid <=> ADP + 1-Diphosinositol pentakisphosphate (R05799, EC 2.7.4.24). Catalysed by inositol-hexakisphosphate/diphosphoinositol-pentakisphosphate 1-kinase: l(1)G0196 (124180307).
1-Diphosinositol pentakisphosphate <=> 1D-myo-Inositol 1,5-bis(diphosphate) 2,3,4,6-tetrakisphosphate. ATP + 1-Diphosinositol pentakisphosphate <=> ADP + 1D-myo-Inositol 1,5-bis(diphosphate) 2,3,4,6-tetrakisphosphate (R10548, EC 2.7.4.21). Catalysed by inositol-hexakisphosphate 5-kinase: Ip6k (124184026).
Phytic acid <=> 5-PP-InsP5. ATP + Phytic acid <=> ADP + 5-PP-InsP5 (R09087, EC 2.7.4.21). Catalysed by inositol-hexakisphosphate 5-kinase: Ip6k.
5-PP-InsP5 <=> 1D-myo-Inositol 1,5-bis(diphosphate) 2,3,4,6-tetrakisphosphate. ATP + 5-PP-InsP5 <=> ADP + 1D-myo-Inositol 1,5-bis(diphosphate) 2,3,4,6-tetrakisphosphate (R08964, EC 2.7.4.24). Catalysed by inositol-hexakisphosphate/diphosphoinositol-pentakisphosphate 1-kinase: l(1)G0196.
1-Acylglycerol <=> 1-Acyl-sn-glycerol 3-phosphate. ATP + 1-Acylglycerol <=> ADP + 1-Acyl-sn-glycerol 3-phosphate (R02757, EC 2.7.1.94). Catalysed by acylglycerol kinase: Mulk (124177693).
1-Acylglycerol <=> 1,2-Diacyl-sn-glycerol. Acyl-CoA + 1-Acylglycerol <=> CoA + 1,2-Diacyl-sn-glycerol (R03755, EC 2.3.1.22). Catalysed by 2-acylglycerol O-acyltransferase 1: 124183971.
1-Acylglycerol <=> 1,2-Diacyl-sn-glycerol. 2,3-Dehydroacyl-CoA + 1-Acylglycerol <=> CoA + 1,2-Diacyl-sn-glycerol (R03756, EC 2.3.1.22). Catalysed by 2-acylglycerol O-acyltransferase 1: 124183971.
Globotriaosylceramide <=> Globoside. H2O + Globoside <=> N-Acetyl-D-galactosamine + Globotriaosylceramide (R05963, EC 3.2.1.52). Catalysed by hexosaminidase: 124175459, Hexo1, 124185192.
Globoside <=> IV4-alpha-Gal-Gb4Cer. UDP-D-galactose + Globoside <=> UDP + IV4-alpha-Gal-Gb4Cer (R11376, EC 2.4.1.228). Catalysed by lactosylceramide 4-alpha-galactosyltransferase: 124176810.
NORint <=> NOR2 antigen. UDP-D-galactose + NORint <=> UDP + NOR2 antigen (R11377, EC 2.4.1.228). Catalysed by lactosylceramide 4-alpha-galactosyltransferase: 124176810.
GM2 <=> GM1. GM1 + H2O <=> GM2 + D-Galactose (R06010, EC 3.2.1.23). Catalysed by beta-galactosidase: 124181944.
GM3 <=> GM2. GM2 + H2O <=> GM3 + N-Acetyl-D-galactosamine (R06004, EC 3.2.1.52). Catalysed by hexosaminidase: 124175459, Hexo1, 124185192.
Phosphatidylethanolamine <=> Phosphatidate. Phosphatidylethanolamine + H2O <=> Ethanolamine + Phosphatidate (R02051, EC 3.1.4.4). Catalysed by phospholipase D1/2: Pld; phospholipase D3/4: 124181705.
CDP-diacylglycerol <=> Phosphatidylglycerophosphate. CDP-diacylglycerol + sn-Glycerol 3-phosphate <=> CMP + Phosphatidylglycerophosphate (R01801, EC 2.7.8.5). Catalysed by CDP-diacylglycerol---glycerol-3-phosphate 3-phosphatidyltransferase: PGS1 (124186289).
CDP-diacylglycerol + Phosphatidylglycerol <=> Cardiolipin. Phosphatidylglycerol + CDP-diacylglycerol <=> Cardiolipin + CMP (R02030, EC 2.7.8.41). Catalysed by cardiolipin synthase (CMP-forming): CLS (124187102).
D-Glucose 6-phosphate <=> D-Glucose. ATP + D-Glucose <=> ADP + D-Glucose 6-phosphate (R00299, EC 2.7.1.1). Catalysed by hexokinase: 124180820, Hex-A.
D-Glucose 6-phosphate <=> D-Glucose. D-Glucose 6-phosphate + H2O <=> D-Glucose + Orthophosphate (R00303, EC 3.1.3.9). Catalysed by glucose-6-phosphatase: 124179882.
D-Glucose 6-phosphate <=> D-Fructose 6-phosphate (R00771, EC 5.3.1.9). Catalysed by glucose-6-phosphate isomerase: Pgi.
D-Glucose 6-phosphate <=> 1D-myo-Inositol 3-phosphate (R07324, EC 5.5.1.4). Catalysed by myo-inositol-1-phosphate synthase: Inos (124176215).
D-Ornithine <=> 5-Amino-2-oxopentanoic acid. D-Ornithine + H2O + Oxygen <=> 5-Amino-2-oxopentanoic acid + Ammonia + Hydrogen peroxide (R02457, EC 1.4.3.3). Catalysed by D-amino-acid oxidase: Daao2.
Lactosylceramide <=> Glucosylceramide. Lactosylceramide + H2O <=> Glucosylceramide + D-Galactose (R03355, EC 3.2.1.23). Catalysed by beta-galactosidase: 124181944.
Lactosylceramide sulfate <=> Gangliotriaosylceramide-II3 sulfate. Gangliotriaosylceramide-II3 sulfate + H2O <=> Lactosylceramide sulfate + N-Acetyl-D-galactosamine (R12963, EC 3.2.1.52). Catalysed by hexosaminidase: 124175459, Hexo1, 124185192.
Glutathione <=> Cys-Gly. Glutathione + H2O <=> Cys-Gly + L-Glutamate (R00494, EC 3.4.19.13). Catalysed by gamma-glutamyltranspeptidase / glutathione hydrolase / leukotriene-C4 hydrolase: 124179054, 124183396.
Cys-Gly <=> Glycine + L-Cysteine. Cys-Gly + H2O <=> L-Cysteine + Glycine (R00899, EC 3.4.11.1, 3.4.11.2). Catalysed by leucyl aminopeptidase: Dip-B (124188035); aminopeptidase N: superdeath (124175480), 124175481, 124175482, 124175483, 124180278, 124187713.
Glutathione <=> (5-L-Glutamyl)-L-amino acid. Glutathione + L-Amino acid <=> Cys-Gly + (5-L-Glutamyl)-L-amino acid (R01262, EC 2.3.2.2). Catalysed by gamma-glutamyltranspeptidase / glutathione hydrolase / leukotriene-C4 hydrolase: 124179054, 124183396.
(5-L-Glutamyl)-L-amino acid <=> 5-Oxoproline. (5-L-Glutamyl)-L-amino acid <=> 5-Oxoproline + L-Amino acid (R03749, EC 4.3.2.9). Catalysed by gamma-glutamylcyclotransferase: 124183816.
Glutathione <=> R-S-Glutathione. RX + Glutathione <=> Halide + R-S-Glutathione (R03522, EC 2.5.1.18). Catalysed by glutathione S-transferase: 124175229, 124176091, 124179660, 124185956, 124185957, 124187206; prostaglandin-H2 D-isomerase / glutathione transferase: 124182338, 124182339, 124184934, 124184937.
R-S-Glutathione <=> R-S-Cysteinylglycine. R-S-Glutathione + H2O <=> R-S-Cysteinylglycine + L-Glutamate (R03916, EC 2.3.2.2). Catalysed by gamma-glutamyltranspeptidase / glutathione hydrolase / leukotriene-C4 hydrolase: 124179054, 124183396.
R-S-Cysteinylglycine <=> S-Substituted L-cysteine. R-S-Cysteinylglycine + H2O <=> S-Substituted L-cysteine + Glycine (R04951, EC 3.4.11.1, 3.4.11.2). Catalysed by leucyl aminopeptidase: Dip-B; aminopeptidase N: superdeath, 124175481, 124175482, 124175483, 124180278, 124187713.
Glutathione <=> 5-Oxoproline + Cys-Gly. Glutathione <=> Cys-Gly + 5-Oxoproline (R11861, EC 4.3.2.7). Catalysed by glutathione-specific gamma-glutamylcyclotransferase: 124180106, 124181592.
Glutathione disulfide <=> Glutathione. Insulin + 2 Glutathione <=> Reduced insulin + Glutathione disulfide (R02824, EC 1.8.4.2). Catalysed by protein-disulfide reductase (glutathione): 124183278.
Glutathione disulfide <=> Glutathione. Lipid hydroperoxide + 2 Glutathione <=> Lipid + Glutathione disulfide + 2 H2O (R03167, EC 1.11.1.12). Catalysed by phospholipid-hydroperoxide glutathione peroxidase: 124186366.
Glutathione disulfide <=> Glutathione. Protein dithiol + Glutathione disulfide <=> Protein disulfide + 2 Glutathione (R03915, EC 1.8.4.2). Catalysed by protein-disulfide reductase (glutathione): 124183278.
Glutathione disulfide <=> Glutathione. 2 Glutathione + ROOH <=> Glutathione disulfide + H2O + ROH (R12578, EC 1.11.1.27). Catalysed by peroxiredoxin 6: Prx6a.
Lc4Cer <=> IV2Fuc-Lc4Cer. GDP-L-fucose + Lc4Cer <=> GDP + IV2Fuc-Lc4Cer (R06156, EC 2.4.1.69). Catalysed by galactoside 2-L-fucosyltransferase 1/2: 124184711.
(Gal)3 (Glc)1 (GlcNAc)1 (Cer)1 <=> Type IB glycolipid. GDP-L-fucose + G00038 <=> GDP + Type IB glycolipid (R06170, EC 2.4.1.69). Catalysed by galactoside 2-L-fucosyltransferase 1/2: 124184711.
IV3Gala-nLc4-Cer <=> Type II B antigen. GDP-L-fucose + IV3Gala-nLc4-Cer <=> GDP + Type II B antigen (R06027, EC 2.4.1.-). Catalysed by galactoside 2-L-fucosyltransferase 1/2: 124184711.
Paragloboside <=> IV2Fuc-nLc4Cer. GDP-L-fucose + Paragloboside <=> GDP + IV2Fuc-nLc4Cer (R06024, EC 2.4.1.69). Catalysed by galactoside 2-L-fucosyltransferase 1/2: 124184711.
IV2Fuc-nLc4Cer <=> III3,IV2Fuc-nLc4Cer. GDP-L-fucose + IV2Fuc-nLc4Cer <=> GDP + III3,IV2Fuc-nLc4Cer (R06095, EC 2.4.1.152). Catalysed by 4-galactosyl-N-acetylglucosaminide 3-alpha-L-fucosyltransferase: FucTC (124182560).
Paragloboside <=> III3Fuc-nLc4Cer. GDP-L-fucose + Paragloboside <=> GDP + III3Fuc-nLc4Cer (R06025, EC 2.4.1.152). Catalysed by 4-galactosyl-N-acetylglucosaminide 3-alpha-L-fucosyltransferase: FucTC.
Paragloboside <=> IV4Gala-nLc4-Cer. UDP-D-galactose + Paragloboside <=> UDP + IV4Gala-nLc4-Cer (R11375, EC 2.4.1.228). Catalysed by lactosylceramide 4-alpha-galactosyltransferase: 124176810.
Dolichyl diphosphate <=> Dolichyl phosphate. Dolichyl diphosphate + H2O <=> Dolichyl phosphate + Orthophosphate (R01004, EC 3.6.1.43). Catalysed by dolichyldiphosphatase: 124175812.
Pyridoxal <=> Pyridoxal phosphate. Pyridoxal phosphate + H2O <=> Pyridoxal + Orthophosphate (R00173, EC 3.1.3.74). Catalysed by pyridoxal phosphate phosphatase PHOSPHO2: 124180742.
L-Asparagine <=> L-Aspartate. L-Asparagine + H2O <=> L-Aspartate + Ammonia (R00485, EC 3.5.1.1). Catalysed by L-asparaginase / beta-aspartyl-peptidase: 124181964.
L-Asparagine <=> L-Aspartate. ATP + L-Aspartate + L-Glutamine + H2O <=> AMP + Diphosphate + L-Asparagine + L-Glutamate (R00578, EC 6.3.5.4). Catalysed by asparagine synthase (glutamine-hydrolysing): AsnS (124179957).
IDP <=> IMP. IDP + H2O <=> IMP + Orthophosphate (R00961, EC 3.6.1.6). Catalysed by ectonucleoside triphosphate diphosphohydrolase 5/6: 124184859; soluble calcium-activated nucleotidase 1: 124186248.
ITP <=> IMP. ITP + H2O <=> IMP + Diphosphate (R00720, EC 3.6.1.66). Catalysed by XTP/dITP diphosphohydrolase: 124176924.
ITP <=> IDP. ATP + IDP <=> ADP + ITP (R00722, EC 2.7.4.6). Catalysed by nucleoside-diphosphate kinase: awd, nmdyn-D7, 124181044.
Ethanol <=> Acetaldehyde. Ethanol + NADP+ <=> Acetaldehyde + NADPH + H+ (R00746, EC 1.1.1.2). Catalysed by alcohol dehydrogenase (NADP+): 124180601, 124186291.
Ethanol <=> Acetaldehyde. Ethanol + NAD+ <=> Acetaldehyde + NADH + H+ (R00754, EC 1.1.1.1). Catalysed by S-(hydroxymethyl)glutathione dehydrogenase / alcohol dehydrogenase: Fdh.
D-Sorbitol <=> D-Fructose. D-Sorbitol + NAD+ <=> D-Fructose + NADH + H+ (R00875, EC 1.1.1.14). Catalysed by L-iditol 2-dehydrogenase: 124178580.
P1,P4-Bis(5'-uridyl) tetraphosphate <=> UTP. P1,P4-Bis(5'-uridyl) tetraphosphate + H2O <=> UTP + UMP (R00969, EC 3.6.1.17). Catalysed by bis(5'-nucleosidyl)-tetraphosphatase: Apf.
Dolichyl phosphate D-mannose <=> GDP-mannose + Dolichyl phosphate. GDP-mannose + Dolichyl phosphate <=> GDP + Dolichyl phosphate D-mannose (R01009, EC 2.4.1.83). Catalysed by dolichol-phosphate mannosyltransferase: Dpm1 (124177103); dolichol-phosphate mannosyltransferase subunit 3: Dpm3 (124174468).
D-Ribose <=> D-Ribose 5-phosphate. ATP + D-Ribose <=> ADP + D-Ribose 5-phosphate (R01051, EC 2.7.1.15). Catalysed by ribokinase: 124183179.
ADP-ribose <=> D-Ribose 5-phosphate. ADP-ribose + H2O <=> AMP + D-Ribose 5-phosphate (R01054, EC 3.6.1.13). Catalysed by ADP-ribose diphosphatase: 124179003.
Histamine <=> L-Histidine. L-Histidine <=> Histamine + CO2 (R01167, EC 4.1.1.22). Catalysed by histidine decarboxylase: Hdc (124180125).
P1,P4-Bis(5'-guanosyl) tetraphosphate <=> GTP. P1,P4-Bis(5'-guanosyl) tetraphosphate + H2O <=> GTP + GMP (R01232, EC 3.6.1.17). Catalysed by bis(5'-nucleosidyl)-tetraphosphatase: Apf.
2-Oxosuccinamate <=> Oxaloacetate. 2-Oxosuccinamate + H2O <=> Oxaloacetate + Ammonia (R00348, EC 3.5.1.3). Catalysed by omega-amidase: 124180755, 124180756.
Acyl-[acyl-carrier protein] <=> trans-2,3-Dehydroacyl-[acyl-carrier protein]. Acyl-[acyl-carrier protein] + NADP+ <=> trans-2,3-Dehydroacyl-[acyl-carrier protein] + NADPH + H+ (R01404, EC 1.3.1.-). Catalysed by fatty acid synthase, animal type: 124175863, FASN3, 124177297, 124177298, 124177300, 124177679, 124177743, FASN1; mitochondrial enoyl-[acyl-carrier protein] reductase / trans-2-enoyl-CoA reductase: 124176601.
D-Xylose <=> D-Xylonolactone. D-Xylose + NADP+ <=> D-Xylonolactone + NADPH + H+ (R01430, EC 1.1.1.179). Catalysed by dihydrodiol dehydrogenase / D-xylose 1-dehydrogenase (NADP): 124184467.
D-Xylose <=> Xylitol. Xylitol + NADP+ <=> D-Xylose + NADPH + H+ (R01431, EC 1.1.1.21). Catalysed by aldehyde reductase: 124185501, 124185502, 124185503, 124185504, 124185505.
Cob(I)alamin <=> Cobamide coenzyme. ATP + Cob(I)alamin <=> Triphosphate + Cobamide coenzyme (R01492, EC 2.5.1.17). Catalysed by cob(I)alamin adenosyltransferase: 124182936.
Deoxycytidine <=> dCMP. dCMP + H2O <=> Deoxycytidine + Orthophosphate (R01664, EC 3.1.3.5, 3.1.3.89). Catalysed by 5'-nucleotidase: Nt5b; 5'-deoxynucleotidase: 124181738; 5'-nucleotidase: 124174351, 124174367.
Deoxycytidine <=> dCMP. ATP + Deoxycytidine <=> ADP + dCMP (R01666, EC 2.7.1.145). Catalysed by deoxynucleoside kinase: dnk.
Pyridoxal <=> Pyridoxamine. Pyridoxamine + H2O + Oxygen <=> Pyridoxal + Ammonia + Hydrogen peroxide (R01710, EC 1.4.3.5). Catalysed by pyridoxamine 5'-phosphate oxidase: 124174858, 124175388.
Pyridoxal <=> Pyridoxine. Pyridoxine + Oxygen <=> Pyridoxal + Hydrogen peroxide (R01711, EC 1.4.3.5). Catalysed by pyridoxamine 5'-phosphate oxidase: 124174858, 124175388.
(R)-S-Lactoylglutathione <=> (R)-Lactate. (R)-S-Lactoylglutathione + H2O <=> Glutathione + (R)-Lactate (R01736, EC 3.1.2.6). Catalysed by hydroxyacylglutathione hydrolase: 124174808.
D-Sorbitol <=> alpha-D-Glucose. D-Sorbitol + NADP+ <=> alpha-D-Glucose + NADPH + H+ (R01787, EC 1.1.1.21). Catalysed by aldehyde reductase: 124185501, 124185502, 124185503, 124185504, 124185505.
Sedoheptulose <=> Sedoheptulose 7-phosphate. ATP + Sedoheptulose <=> ADP + Sedoheptulose 7-phosphate (R01844, EC 2.7.1.14). Catalysed by sedoheptulokinase: 124181314.
D-Glucosamine <=> D-Glucosamine 6-phosphate. ATP + D-Glucosamine <=> ADP + D-Glucosamine 6-phosphate (R01961, EC 2.7.1.1). Catalysed by hexokinase: 124180820, Hex-A.
Imidazole-4-acetaldehyde <=> Imidazole-4-acetate. Imidazole-4-acetaldehyde + NAD+ + H2O <=> Imidazole-4-acetate + NADH + H+ (R04065, EC 1.2.1.3). Catalysed by aldehyde dehydrogenase (NAD+): Aldh, 124185455; aldehyde dehydrogenase family 7 member A1: Aldh7A1.
N-Methylhistamine <=> Methylimidazole acetaldehyde. N-Methylhistamine + H2O + Oxygen <=> Methylimidazole acetaldehyde + Ammonia + Hydrogen peroxide (R04674, EC 1.4.3.4). Catalysed by monoamine oxidase: 124176909.
Methylimidazole acetaldehyde <=> Methylimidazoleacetic acid. Methylimidazole acetaldehyde + NAD+ + H2O <=> Methylimidazoleacetic acid + NADH + H+ (R04996, EC 1.2.1.5). Catalysed by aldehyde dehydrogenase (NAD(P)+): Aldh-III.
5alpha-Pregnane-3,20-dione <=> Progesterone. 5alpha-Pregnane-3,20-dione + NADP+ <=> Progesterone + NADPH + H+ (R02208, EC 1.3.1.22). Catalysed by 3-oxo-5-alpha-steroid 4-dehydrogenase 3 / polyprenol reductase: 124184252.
Arachidonate <=> Phosphatidylcholine. Phosphatidylcholine + H2O <=> 1-Acyl-sn-glycero-3-phosphocholine + Arachidonate (R01317, EC 3.1.1.4). Catalysed by secretory phospholipase A2: 124177867, 124179704, GXIVsPLA2, 124187980; calcium-independent phospholipase A2: 124182041, iPLA2-VIA.
Prostaglandin D2 <=> Prostaglandin H2. Prostaglandin H2 <=> Prostaglandin D2 (R02266, EC 5.3.99.2). Catalysed by prostaglandin-H2 D-isomerase / glutathione transferase: 124182338, 124182339, 124184934, 124184937.
Nicotinamide-beta-riboside <=> Nicotinamide. Nicotinamide-beta-riboside + Orthophosphate <=> Nicotinamide + alpha-D-Ribose 1-phosphate (R02294, EC 2.4.2.1). Catalysed by purine-nucleoside phosphorylase: 124180529.
Nicotinamide-beta-riboside <=> Nicotinamide D-ribonucleotide. Nicotinamide D-ribonucleotide + H2O <=> Nicotinamide-beta-riboside + Orthophosphate (R02323, EC 3.1.3.5). Catalysed by 5'-nucleotidase: Nt5b; 5'-nucleotidase: 124174351, 124174367.
Nicotinamide D-ribonucleotide <=> NAD+. ATP + Nicotinamide D-ribonucleotide <=> Diphosphate + NAD+ (R00137, EC 2.7.7.1, 2.7.7.18). Catalysed by nicotinamide mononucleotide adenylyltransferase: Nmnat.
Nicotinamide-beta-riboside <=> Nicotinamide D-ribonucleotide. ATP + Nicotinamide-beta-riboside <=> ADP + Nicotinamide D-ribonucleotide (R02324, EC 2.7.1.22). Catalysed by nicotinamide/nicotinate riboside kinase: Nrk1.
Bilirubin <=> Bilirubin beta-diglucuronide. 2 UDP-glucuronate + Bilirubin <=> 2 UDP + Bilirubin beta-diglucuronide (R02389, EC 2.4.1.17). Catalysed by glucuronosyltransferase: 124175098, 124175100, 124175247, 124175249, 124175909, 124175910, 124175911, 124175912, 124175913, 124175914, 124177703, 124180789, 124183361, 124183362, 124183363, 124183364, 124183366, 124183367, 124183368, 124183369, 124183370, 124183522, 124183523, 124184423, 124184695, 124184697, 124184811, 124185408, 124185411, 124186628, 124186629, 124186630, 124186631, 124186762, 124186764, 124187007, 124187008, 124187009, 124187062.
Bilirubin <=> Biliverdin. Bilirubin + NAD+ <=> Biliverdin + NADH + H+ (R02391, EC 1.3.1.24). Catalysed by biliverdin reductase / flavin reductase: 124183337.
Bilirubin <=> Biliverdin. Bilirubin + NADP+ <=> Biliverdin + NADPH + H+ (R02393, EC 1.3.1.24). Catalysed by biliverdin reductase / flavin reductase: 124183337.
Cysteamine <=> Hypotaurine. Cysteamine + Oxygen <=> Hypotaurine (R02467, EC 1.13.11.19). Catalysed by cysteamine dioxygenase: 124174331.
Deoxycytidine <=> Deoxyuridine. Deoxycytidine + H2O <=> Deoxyuridine + Ammonia (R02485, EC 3.5.4.5). Catalysed by cytidine deaminase: 124183148.
Deoxyuridine <=> dUMP. ATP + Deoxyuridine <=> ADP + dUMP (R02099, EC 2.7.1.145). Catalysed by deoxynucleoside kinase: dnk.
Deoxyuridine <=> dUMP. dUMP + H2O <=> Deoxyuridine + Orthophosphate (R02102, EC 3.1.3.5, 3.1.3.89). Catalysed by 5'-nucleotidase: Nt5b; 5'-deoxynucleotidase: 124181738; 5'-nucleotidase: 124174351, 124174367.
Deoxyuridine <=> Uracil. Deoxyuridine + Orthophosphate <=> Uracil + 2-Deoxy-D-ribose 1-phosphate (R02484, EC 2.4.2.3, 2.4.2.1). Catalysed by uridine phosphorylase: 124188098; purine-nucleoside phosphorylase: 124180529.
Cinnamoyl-CoA <=> trans-Cinnamate. ATP + trans-Cinnamate + CoA <=> AMP + Diphosphate + Cinnamoyl-CoA (R02255, EC 6.2.1.12). Catalysed by 4-coumarate--CoA ligase: 124175881, 124180009, 124184092, 124184440.
(R)-Lactaldehyde <=> Methylglyoxal. (R)-Lactaldehyde + NAD+ <=> Methylglyoxal + NADH + H+ (R02527, EC 1.1.1.79). Catalysed by glyoxylate/hydroxypyruvate reductase: 124176595.
(R)-S-Lactoylglutathione <=> Methylglyoxal. (R)-S-Lactoylglutathione <=> Glutathione + Methylglyoxal (R02530, EC 4.4.1.5). Catalysed by lactoylglutathione lyase: 124186430.
Prostaglandin F2alpha <=> Prostaglandin E2. Prostaglandin F2alpha + NADP+ <=> Prostaglandin E2 + NADPH + H+ (R02581, EC 1.1.1.184, 1.1.1.189). Catalysed by carbonyl reductase 1: 124186724, 124186725, 124186726; carbonyl reductase 3: 124186722.
Prostaglandin E2 <=> Prostaglandin H2. Prostaglandin H2 <=> Prostaglandin E2 (R02265, EC 5.3.99.3). Catalysed by microsomal prostaglandin-E synthase 2: Su(P) (124176083); cytosolic prostaglandin-E synthase: p23 (124179716).
N-Trimethyl-2-aminoethylphosphonate <=> CMP-N-trimethyl-2-aminoethylphosphonate. CTP + N-Trimethyl-2-aminoethylphosphonate <=> Diphosphate + CMP-N-trimethyl-2-aminoethylphosphonate (R02590, EC 2.7.7.15). Catalysed by choline-phosphate cytidylyltransferase: 124183731.
CMP-N-trimethyl-2-aminoethylphosphonate <=> Diacylglyceryl-N-trimethyl-2-aminoethylphosphonate. CMP-N-trimethyl-2-aminoethylphosphonate + 1,2-Diacyl-sn-glycerol <=> CMP + Diacylglyceryl-N-trimethyl-2-aminoethylphosphonate (R04922, EC 2.7.8.2). Catalysed by choline/ethanolamine phosphotransferase: bbc.
beta-D-Fructose 6-phosphate <=> alpha-D-Glucose 6-phosphate. alpha-D-Glucose 6-phosphate <=> beta-D-Fructose 6-phosphate (R02740, EC 5.3.1.9). Catalysed by glucose-6-phosphate isomerase: Pgi.
2-Deoxy-D-ribose 1-phosphate <=> 2-Deoxy-D-ribose 5-phosphate (R02749, EC 5.4.2.7). Catalysed by phosphoglucomutase / phosphopentomutase: Pgm2a.
2-Deoxy-D-ribose 5-phosphate <=> D-Glyceraldehyde 3-phosphate. 2-Deoxy-D-ribose 5-phosphate <=> D-Glyceraldehyde 3-phosphate + Acetaldehyde (R01066, EC 4.1.2.4). Catalysed by deoxyribose-phosphate aldolase: Dera (124178584).
2-Deoxy-D-ribose 5-phosphate <=> Deoxyribose. 2-Deoxy-D-ribose 5-phosphate + ADP <=> Deoxyribose + ATP (R02750, EC 2.7.1.15). Catalysed by ribokinase: 124183179.
P1,P4-Bis(5'-xanthosyl) tetraphosphate <=> XTP. P1,P4-Bis(5'-xanthosyl) tetraphosphate + H2O <=> XTP + Xanthosine 5'-phosphate (R02805, EC 3.6.1.17). Catalysed by bis(5'-nucleosidyl)-tetraphosphatase: Apf.
XTP <=> Xanthosine 5'-phosphate. XTP + H2O <=> Xanthosine 5'-phosphate + Diphosphate (R02720, EC 3.6.1.66). Catalysed by XTP/dITP diphosphohydrolase: 124176924.
5-Hydroxyindoleacetaldehyde <=> Serotonin. Serotonin + H2O + Oxygen <=> 5-Hydroxyindoleacetaldehyde + Ammonia + Hydrogen peroxide (R02908, EC 1.4.3.4). Catalysed by monoamine oxidase: 124176909.
Pantetheine <=> Pantetheine 4'-phosphate. ATP + Pantetheine <=> ADP + Pantetheine 4'-phosphate (R02971, EC 2.7.1.33). Catalysed by type II pantothenate kinase: fbl.
Leukotriene B4 <=> Leukotriene A4. Leukotriene A4 + H2O <=> Leukotriene B4 (R03057, EC 3.3.2.6). Catalysed by leukotriene-A4 hydrolase: 124179629.
5(S)-HPETE <=> 5(S)-HETE. 2 Glutathione + 5(S)-HPETE <=> Glutathione disulfide + 5(S)-HETE + H2O (R07034, EC 1.11.1.12). Catalysed by phospholipid-hydroperoxide glutathione peroxidase: 124186366.
3-Mercaptolactate <=> Mercaptopyruvate. 3-Mercaptolactate + NAD+ <=> Mercaptopyruvate + NADH + H+ (R03104, EC 1.1.1.27). Catalysed by L-lactate dehydrogenase: 124175526, 124176307, 124176310, 124176919.
4-Trimethylammoniobutanal <=> 4-Trimethylammoniobutanoate. 4-Trimethylammoniobutanal + NAD+ + H2O <=> 4-Trimethylammoniobutanoate + NADH + H+ (R03283, EC 1.2.1.3). Catalysed by aldehyde dehydrogenase (NAD+): Aldh, 124185455; aldehyde dehydrogenase family 7 member A1: Aldh7A1.
4-Trimethylammoniobutanoate <=> Carnitine. 4-Trimethylammoniobutanoate + 2-Oxoglutarate + Oxygen <=> Carnitine + Succinate + CO2 (R02397, EC 1.14.11.1). Catalysed by gamma-butyrobetaine dioxygenase: 124177373, 124177405.
Pseudouridine <=> Pseudouridine 5'-phosphate. ATP + Pseudouridine <=> ADP + Pseudouridine 5'-phosphate (R03315, EC 2.7.1.83). Catalysed by pseudouridylate synthase / pseudouridine kinase: 124179983.
Protein lysine <=> Procollagen 5-hydroxy-L-lysine. Protein lysine + 2-Oxoglutarate + Oxygen <=> Procollagen 5-hydroxy-L-lysine + Succinate + CO2 (R03376, EC 1.14.11.4). Catalysed by lysyl hydroxylase/galactosyltransferase/glucosyltransferase: Plod (124180228).
Procollagen 5-hydroxy-L-lysine <=> 5-(D-Galactosyloxy)-L-lysine-procollagen. UDP-alpha-D-galactose + Procollagen 5-hydroxy-L-lysine <=> UDP + 5-(D-Galactosyloxy)-L-lysine-procollagen (R03380, EC 2.4.1.50). Catalysed by collagen beta-1,O-galactosyltransferase: 124174731; lysyl hydroxylase/galactosyltransferase/glucosyltransferase: Plod.
L-Hydroxylysine <=> 5-Phosphooxy-L-lysine. GTP + L-Hydroxylysine <=> GDP + 5-Phosphooxy-L-lysine (R03378, EC 2.7.1.81). Catalysed by hydroxylysine kinase: 124186867.
1-(1-Alkenyl)-sn-glycero-3-phosphoethanolamine <=> sn-Glycero-3-phosphoethanolamine. 1-(1-Alkenyl)-sn-glycero-3-phosphoethanolamine + H2O <=> Aldehyde + sn-Glycero-3-phosphoethanolamine (R03415, EC 3.3.2.2). Catalysed by alkenylglycerophosphocholine hydrolase: 124185791.
1D-myo-Inositol 3,4,5,6-tetrakisphosphate <=> 1D-myo-Inositol 1,3,4,5,6-pentakisphosphate. ATP + 1D-myo-Inositol 3,4,5,6-tetrakisphosphate <=> ADP + 1D-myo-Inositol 1,3,4,5,6-pentakisphosphate (R03479, EC 2.7.1.134). Catalysed by inositol-1,3,4-trisphosphate 5/6-kinase / inositol-tetrakisphosphate 1-kinase: 124185130.
Phylloquinone <=> Vitamin K1 epoxide. Phylloquinone + Oxidized dithiothreitol + H2O <=> Vitamin K1 epoxide + Dithiothreitol (R03511, EC 1.17.4.4). Catalysed by vitamin-K-epoxide reductase (warfarin-sensitive): Vkor (124180621).
2-Hydroxyglutarate <=> 2-Oxoglutarate. 2-Hydroxyglutarate + FAD <=> 2-Oxoglutarate + FADH2 (R03534, EC 1.1.99.2). Catalysed by 2-hydroxyglutarate dehydrogenase: L2HGDH (124178983).
Carbamate <=> Carbamoyl phosphate. ATP + Carbamate <=> ADP + Carbamoyl phosphate (R01395, EC 6.3.5.5). Catalysed by carbamoyl-phosphate synthase / aspartate carbamoyltransferase / dihydroorotase: rudimentary.
Hydrogen selenide <=> Selenophosphoric acid. ATP + Hydrogen selenide + H2O <=> AMP + Selenophosphoric acid + Orthophosphate (R03595, EC 2.7.9.3). Catalysed by selenide, water dikinase: Sps1 (124182732).
Selenophosphoric acid <=> L-Selenocysteinyl-tRNA(Sec). O-Phosphoseryl-tRNA(Sec) + Selenophosphoric acid + H2O <=> L-Selenocysteinyl-tRNA(Sec) + 2 Orthophosphate (R08224, EC 2.9.1.2). Catalysed by O-phospho-L-seryl-tRNASec:L-selenocysteinyl-tRNA synthase: SecS (124179083).
Linoleate <=> Phosphatidylcholine. Phosphatidylcholine + H2O <=> 1-Acyl-sn-glycero-3-phosphocholine + Linoleate (R07064, EC 3.1.1.4). Catalysed by secretory phospholipase A2: 124177867, 124179704, GXIVsPLA2, 124187980; calcium-independent phospholipase A2: 124182041, iPLA2-VIA.
Glutaminyl-tRNA <=> L-Glutamine. ATP + L-Glutamine + tRNA(Gln) <=> AMP + Diphosphate + Glutaminyl-tRNA (R03652, EC 6.1.1.18). Catalysed by glutaminyl-tRNA synthetase: GlnRS (124188181).
5,6-Dihydroxyindole <=> Indole-5,6-quinone. 2 5,6-Dihydroxyindole + Oxygen <=> 2 Indole-5,6-quinone + 2 H2O (R04884, EC 1.14.18.1). Catalysed by tyrosinase: 124187883.
2-Dehydro-3-deoxy-L-fuconate <=> L-Fuconate. L-Fuconate <=> 2-Dehydro-3-deoxy-L-fuconate + H2O (R03688, EC 4.2.1.68). Catalysed by L-fuconate dehydratase: 124181365.
Aminoacetone <=> Methylglyoxal. Aminoacetone + H2O + Oxygen <=> Methylglyoxal + Ammonia + Hydrogen peroxide (R02529, EC 1.4.3.4). Catalysed by monoamine oxidase: 124176909.
Tryparedoxin <=> Tryparedoxin disulfide. 2'-Deoxyribonucleoside diphosphate + Tryparedoxin disulfide + H2O <=> Ribonucleoside diphosphate + Tryparedoxin (R08363, EC 1.17.4.1). Catalysed by ribonucleoside-diphosphate reductase subunit M1: RnrL; ribonucleoside-diphosphate reductase subunit M2: RnrS.

This pathway is Metabolic pathways - Neodiprion fabricii.
KEGG pathway nfb01100
